AGORA2 Escherichia coli BL21DE3: Vitamin B6 metabolism
Organism: Escherichia coli BL21DE3
14 reactions and 18 genes.

1. Erythrose 4-phosphate dehydrogenase, EC 1.2.1.72
   D-Erythrose 4-phosphate + H2O + NAD+ <-> 4-Phospho-D-erythronate + 2 H+ + NADH  (cytosol)
   Genes: 469008.4.2291.peg

2. Erythronate 4-phosphate (4per) dehydrogenase, EC 1.1.1.290
   4-Phospho-D-erythronate + NAD+ <-> H+ + NADH + 2-Oxo-3-hydroxy-4-phosphobutanoate  (cytosol)
   Genes: 469008.4.1377_3.peg

3. O-Phospho-4-hydroxy-L-threonine:2-oxoglutarate aminotransferase, EC 2.6.1.52
   L-glutamate + 2-Oxo-3-hydroxy-4-phosphobutanoate <-> 2-Oxoglutarate + O-Phospho-4-hydroxy-L-threonine  (cytosol)
   Genes: 469008.4.2783.peg

4. 4-Hydroxy-L-threonine synthase, EC 4.2.3.1
   H2O + O-Phospho-4-hydroxy-L-threonine -> 4-Hydroxy-L-threonine + phosphate  (cytosol)
   Genes: WP_000781063.1 or B21_RS00020

5. NAD-dependent threonine 4-phosphate dehydrogenase, EC 1.1.1.262
   NAD+ + O-Phospho-4-hydroxy-L-threonine <-> 2-Amino-3-oxo-4-phosphonooxybutyrate + H+ + NADH  (cytosol)
   Genes: 469008.4.3685_6.peg

6. 4-hydroxythreonine-4-phosphate dehydrogenase, EC 1.1.1.262
   2-Amino-3-oxo-4-phosphonooxybutyrate + H+ -> 3-Amino-2-oxopropyl phosphate + CO2  (cytosol)
   Genes: B21_RS00290 or WP_000241277.1

7. pyridoxine 5-phosphate synthase, EC 2.6.99.2
   3-Amino-2-oxopropyl phosphate + 1-deoxy-D-xylulose 5-phosphate -> 2 H2O + H+ + Pyridoxine 5-phosphate + phosphate  (cytosol)
   Genes: 469008.4.1145.peg

8. Pyridoxine 5-Phosphate Oxidase, EC 1.4.3.5
   O2 + Pyridoxine 5-phosphate -> Hydrogen peroxide + Pyridoxal 5-phosphate  (cytosol)
   Genes: 469008.4.2067.peg

9. pyridoxine 5-phosphate oxidase (anaerboic, EC 1.4.3.5
   NAD+ + Pyridoxine 5-phosphate -> H+ + NADH + Pyridoxal 5-phosphate  (cytosol)

10. 4-(phosphonooxy)threonine:NAD oxidoreductase
   NAD+ + O-Phospho-4-hydroxy-L-threonine <-> 3-Amino-2-oxopropyl phosphate + CO2 + NADH  (cytosol)
   Genes: WP_000241277.1 or B21_RS00290

11. Pyridoxamine Kinase, EC 2.7.1.35
   ATP + Pyridoxamine -> ADP + H+ + Pyridoxamine 5-phosphate  (cytosol)
   Genes: (B21_RS08430 or WP_000789751.1 or B21_RS12050) or (WP_000241660.1 or B21_RS00015)

12. Pyridoxamine 5-Phosphate Oxidase, EC 1.4.3.5
   H2O + O2 + Pyridoxamine 5-phosphate -> Hydrogen peroxide + Ammonium + Pyridoxal 5-phosphate  (cytosol)
   Genes: B21_RS08440

13. Pyridoxal Kinase, EC 2.7.1.35
   ATP + Pyridoxal -> ADP + H+ + Pyridoxal 5-phosphate  (cytosol)
   Genes: 469008.4.1300_11.peg or 469008.4.2069_11.peg

14. Pyridoxine Kinase, EC 2.7.1.35
   ATP + Pyridoxine -> ADP + H+ + Pyridoxine 5-phosphate  (cytosol)
   Genes: (B21_RS12050 or WP_000789751.1 or B21_RS08430) or (B21_RS00015 or WP_000241660.1)

Genes: WP_000781063.1, B21_RS00020, B21_RS00290, WP_000241277.1, 469008.4.2291.peg, 469008.4.2783.peg, 469008.4.2067.peg, 469008.4.1145.peg, 469008.4.1377_3.peg, 469008.4.3685_6.peg, B21_RS08440, B21_RS08430, WP_000789751.1, B21_RS12050, WP_000241660.1, B21_RS00015, 469008.4.1300_11.peg, 469008.4.2069_11.peg